Cardiolipin Biosynthesis CL(a-13:0/i-13:0/15:0/i-20:0) (PW385956)

Organism: Homo sapiens
Category: Metabolic

Summary
Cardiolipin (CL) is an important component of the inner mitochondrial membrane where it constitutes about 20% of the total lipid composition. It is essential for the optimal function of numerous enzymes that are involved in mitochondrial energy metabolism (Wikipedia). Cardiolipin biosynthesis occurs mainly in the mitochondria, but there also exists an alternative synthesis route for CDP-diacylglycerol that takes place in the endoplasmic reticulum. This second route may supplement this pathway. All membrane-localized enzymes are coloured dark green in the image. First, dihydroxyacetone phosphate (or glycerone phosphate) from glycolysis is used by the cytosolic enzyme glycerol-3-phosphate dehydrogenase [NAD(+)] to synthesize sn-glycerol 3-phosphate. Second, the mitochondrial outer membrane enzyme glycerol-3-phosphate acyltransferase esterifies an acyl-group to the sn-1 position of sn-glycerol 3-phosphate to form 1-acyl-sn-glycerol 3-phosphate (lysophosphatidic acid or LPA). Third, the enzyme 1-acyl-sn-glycerol-3-phosphate acyltransferase converts LPA into phosphatidic acid (PA or 1,2-diacyl-sn-glycerol 3-phosphate) by esterifying an acyl-group to the sn-2 position of the glycerol backbone. PA is then transferred to the inner mitochondrial membrane to continue cardiolipin synthesis. Fourth, magnesium-dependent phosphatidate cytidylyltransferase catalyzes the conversion of PA into CDP-diacylglycerol. Fifth, CDP-diacylglycerol--glycerol-3-phosphate 3-phosphatidyltransferase synthesizes phosphatidylglycerophosphate (PGP). Sixth, phosphatidylglycerophosphatase and protein-tyrosine phosphatase dephosphorylates PGP to form phosphatidylglycerol (PG). Last, cardiolipin synthase catalyzes the synthesis of cardiolipin by transferring a phosphatidyl group from a second CDP-diacylglycerol to PG. It requires a divalent metal cation cofactor.

Proteins
Glycerol-3-phosphate dehydrogenase [NAD(+)], cytoplasmic (GPD1, P21695); 1-Acyl-sn-glycerol-3-phosphate acyltransferase epsilon (AGPAT5, Q9NUQ2); Phosphatidate cytidylyltransferase 2 (CDS2, O95674); CDP-diacylglycerol--glycerol-3-phosphate 3-phosphatidyltransferase, mitochondrial (PGS1, Q32NB8); Phosphatidylglycerophosphatase and protein-tyrosine phosphatase 1 (PTPMT1, Q8WUK0); Cardiolipin synthase (CRLS1, Q9UJA2); Glycerol-3-phosphate acyltransferase

Genes in the diagram
GPAM

Metabolites
Anteisotridecanoyl-CoA; CDP-DG(a-13:0/i-13:0); Coenzyme A; Cytidine monophosphate; Cytidine triphosphate; Dihydroxyacetone phosphate; Glycerol 3-phosphate; Hydrogen Ion; Isotridecanoyl-CoA; LysoPA(a-13:0/0:0); NAD; NADH; PA(a-13:0/i-13:0); PG(16:0/16:0); PGP(a-13:0/i-13:0); Phosphate; Pyrophosphate; Water

Reactions among these elements
1. Dihydroxyacetone phosphate + NADH => Glycerol 3-phosphate + NAD; catalysed by Glycerol-3-phosphate dehydrogenase [NAD(+)], cytoplasmic (GPD1)
2. Anteisotridecanoyl-CoA + Glycerol 3-phosphate => Coenzyme A + LysoPA(a-13:0/0:0); catalysed by Glycerol-3-phosphate acyltransferase (GPAM)
3. LysoPA(a-13:0/0:0) + Isotridecanoyl-CoA => PA(a-13:0/i-13:0) + Coenzyme A; catalysed by 1-Acyl-sn-glycerol-3-phosphate acyltransferase epsilon (AGPAT5)
4. Cytidine triphosphate + PA(a-13:0/i-13:0) => Pyrophosphate + CDP-DG(a-13:0/i-13:0); catalysed by Phosphatidate cytidylyltransferase 2 (CDS2)
5. CDP-DG(a-13:0/i-13:0) + Glycerol 3-phosphate => PGP(a-13:0/i-13:0) + Cytidine monophosphate; catalysed by CDP-diacylglycerol--glycerol-3-phosphate 3-phosphatidyltransferase, mitochondrial (PGS1)

References
PMID 16678169, PMID 21173190, PMID 22409430, PMID 18238778